Apolipoprotein A-I (gene APOA1, UniProt P02647, HMDBP01620, locus 11q23-q24); also called Apo-AI, ApoA-I, Apolipoprotein A-I(1-242), Apolipoprotein A1 (part 12 of 36)

Organism: Homo sapiens

Associated metabolites
TG(22:0/22:5(7Z,10Z,13Z,16Z,19Z)/18:3(9Z,12Z,15Z)) (PMID 22576368); TG(22:0/22:5(7Z,10Z,13Z,16Z,19Z)/18:4(6Z,9Z,12Z,15Z)) (PMID 22576368); TG(22:0/22:5(7Z,10Z,13Z,16Z,19Z)/20:4(8Z,11Z,14Z,17Z)) (PMID 22576368); TG(22:0/22:5(7Z,10Z,13Z,16Z,19Z)/20:5(5Z,8Z,11Z,14Z,17Z)) (PMID 22576368); TG(22:0/22:5(7Z,10Z,13Z,16Z,19Z)/22:5(7Z,10Z,13Z,16Z,19Z)) (PMID 22576368); TG(22:0/22:5(7Z,10Z,13Z,16Z,19Z)/22:6(4Z,7Z,10Z,13Z,16Z,19Z)) (PMID 22576368); TG(22:0/22:5(7Z,10Z,13Z,16Z,19Z)/O-18:0) (PMID 22576368); TG(22:0/22:6(4Z,7Z,10Z,13Z,16Z,19Z)/22:0) (PMID 22576368); TG(22:0/22:6(4Z,7Z,10Z,13Z,16Z,19Z)/24:0) (PMID 22576368); TG(22:0/22:6(4Z,7Z,10Z,13Z,16Z,19Z)/14:1(9Z)) (PMID 22576368); TG(22:0/22:6(4Z,7Z,10Z,13Z,16Z,19Z)/16:1(9Z)) (PMID 22576368); TG(22:0/22:6(4Z,7Z,10Z,13Z,16Z,19Z)/18:1(11Z)) (PMID 22576368); TG(22:0/22:6(4Z,7Z,10Z,13Z,16Z,19Z)/18:1(9Z)) (PMID 22576368); TG(22:0/22:6(4Z,7Z,10Z,13Z,16Z,19Z)/20:1(11Z)) (PMID 22576368); TG(22:0/22:6(4Z,7Z,10Z,13Z,16Z,19Z)/20:3(5Z,8Z,11Z)) (PMID 22576368); TG(22:0/22:6(4Z,7Z,10Z,13Z,16Z,19Z)/22:1(13Z)) (PMID 22576368); TG(22:0/22:6(4Z,7Z,10Z,13Z,16Z,19Z)/24:1(15Z)) (PMID 22576368); TG(22:0/22:6(4Z,7Z,10Z,13Z,16Z,19Z)/18:2(9Z,12Z)) (PMID 22576368); TG(22:0/22:6(4Z,7Z,10Z,13Z,16Z,19Z)/18:3(6Z,9Z,12Z)) (PMID 22576368); TG(22:0/22:6(4Z,7Z,10Z,13Z,16Z,19Z)/20:2n6) (PMID 22576368); TG(22:0/22:6(4Z,7Z,10Z,13Z,16Z,19Z)/20:3n6) (PMID 22576368); TG(22:0/22:6(4Z,7Z,10Z,13Z,16Z,19Z)/20:4(5Z,8Z,11Z,14Z)) (PMID 22576368); TG(22:0/22:6(4Z,7Z,10Z,13Z,16Z,19Z)/22:2(13Z,16Z)) (PMID 22576368); TG(22:0/22:6(4Z,7Z,10Z,13Z,16Z,19Z)/22:4(7Z,10Z,13Z,16Z)) (PMID 22576368); TG(22:0/22:6(4Z,7Z,10Z,13Z,16Z,19Z)/22:5(4Z,7Z,10Z,13Z,16Z)) (PMID 22576368); TG(22:0/22:6(4Z,7Z,10Z,13Z,16Z,19Z)/18:3(9Z,12Z,15Z)) (PMID 22576368); TG(22:0/22:6(4Z,7Z,10Z,13Z,16Z,19Z)/18:4(6Z,9Z,12Z,15Z)) (PMID 22576368); TG(22:0/22:6(4Z,7Z,10Z,13Z,16Z,19Z)/20:4(8Z,11Z,14Z,17Z)) (PMID 22576368); TG(22:0/22:6(4Z,7Z,10Z,13Z,16Z,19Z)/20:5(5Z,8Z,11Z,14Z,17Z)) (PMID 22576368); TG(22:0/22:6(4Z,7Z,10Z,13Z,16Z,19Z)/22:5(7Z,10Z,13Z,16Z,19Z)) (PMID 22576368); TG(22:0/22:6(4Z,7Z,10Z,13Z,16Z,19Z)/22:6(4Z,7Z,10Z,13Z,16Z,19Z)) (PMID 22576368); TG(22:0/22:6(4Z,7Z,10Z,13Z,16Z,19Z)/O-18:0) (PMID 22576368); TG(22:0/O-18:0/22:0) (PMID 22576368); TG(22:0/O-18:0/24:0) (PMID 22576368); TG(22:0/O-18:0/14:1(9Z)) (PMID 22576368); TG(22:0/O-18:0/16:1(9Z)) (PMID 22576368); TG(22:0/O-18:0/18:1(11Z)) (PMID 22576368); TG(22:0/O-18:0/18:1(9Z)) (PMID 22576368); TG(22:0/O-18:0/20:1(11Z)) (PMID 22576368); TG(22:0/O-18:0/20:3(5Z,8Z,11Z)) (PMID 22576368); TG(22:0/O-18:0/22:1(13Z)) (PMID 22576368); TG(22:0/O-18:0/24:1(15Z)) (PMID 22576368); TG(22:0/O-18:0/18:2(9Z,12Z)) (PMID 22576368); TG(22:0/O-18:0/18:3(6Z,9Z,12Z)) (PMID 22576368); TG(22:0/O-18:0/20:2n6) (PMID 22576368); TG(22:0/O-18:0/20:3n6) (PMID 22576368); TG(22:0/O-18:0/20:4(5Z,8Z,11Z,14Z)) (PMID 22576368); TG(22:0/O-18:0/22:2(13Z,16Z)) (PMID 22576368); TG(22:0/O-18:0/22:4(7Z,10Z,13Z,16Z)) (PMID 22576368); TG(22:0/O-18:0/22:5(4Z,7Z,10Z,13Z,16Z)) (PMID 22576368); TG(22:0/O-18:0/18:3(9Z,12Z,15Z)) (PMID 22576368); TG(22:0/O-18:0/18:4(6Z,9Z,12Z,15Z)) (PMID 22576368); TG(22:0/O-18:0/20:4(8Z,11Z,14Z,17Z)) (PMID 22576368); TG(22:0/O-18:0/20:5(5Z,8Z,11Z,14Z,17Z)) (PMID 22576368); TG(22:0/O-18:0/22:5(7Z,10Z,13Z,16Z,19Z)) (PMID 22576368); TG(22:0/O-18:0/22:6(4Z,7Z,10Z,13Z,16Z,19Z)) (PMID 22576368); TG(24:0/14:0/24:0) (PMID 22576368); TG(24:0/14:0/14:1(9Z)) (PMID 22576368); TG(24:0/14:0/16:1(9Z)) (PMID 22576368); TG(24:0/14:0/18:1(11Z)) (PMID 22576368); TG(24:0/14:0/18:1(9Z)) (PMID 22576368); TG(24:0/14:0/20:1(11Z)) (PMID 22576368); TG(24:0/14:0/20:3(5Z,8Z,11Z)) (PMID 22576368); TG(24:0/14:0/22:1(13Z)) (PMID 22576368); TG(24:0/14:0/24:1(15Z)) (PMID 22576368); TG(24:0/14:0/18:2(9Z,12Z)) (PMID 22576368); TG(24:0/14:0/18:3(6Z,9Z,12Z)) (PMID 22576368); TG(24:0/14:0/20:2n6) (PMID 22576368); TG(24:0/14:0/20:3n6) (PMID 22576368); TG(24:0/14:0/20:4(5Z,8Z,11Z,14Z)) (PMID 22576368); TG(24:0/14:0/22:2(13Z,16Z)) (PMID 22576368); TG(24:0/14:0/22:4(7Z,10Z,13Z,16Z)) (PMID 22576368); TG(24:0/14:0/22:5(4Z,7Z,10Z,13Z,16Z)) (PMID 22576368); TG(24:0/14:0/18:3(9Z,12Z,15Z)) (PMID 22576368); TG(24:0/14:0/18:4(6Z,9Z,12Z,15Z)) (PMID 22576368); TG(24:0/14:0/20:4(8Z,11Z,14Z,17Z)) (PMID 22576368); TG(24:0/14:0/20:5(5Z,8Z,11Z,14Z,17Z)) (PMID 22576368); TG(24:0/14:0/22:5(7Z,10Z,13Z,16Z,19Z)) (PMID 22576368); TG(24:0/14:0/22:6(4Z,7Z,10Z,13Z,16Z,19Z)) (PMID 22576368); TG(24:0/14:0/O-18:0) (PMID 22576368); TG(24:0/15:0/24:0) (PMID 22576368); TG(24:0/15:0/14:1(9Z)) (PMID 22576368); TG(24:0/15:0/16:1(9Z)) (PMID 22576368); TG(24:0/15:0/18:1(11Z)) (PMID 22576368); TG(24:0/15:0/18:1(9Z)) (PMID 22576368); TG(24:0/15:0/20:1(11Z)) (PMID 22576368); TG(24:0/15:0/20:3(5Z,8Z,11Z)) (PMID 22576368); TG(24:0/15:0/22:1(13Z)) (PMID 22576368); TG(24:0/15:0/24:1(15Z)) (PMID 22576368); TG(24:0/15:0/18:2(9Z,12Z)) (PMID 22576368); TG(24:0/15:0/18:3(6Z,9Z,12Z)) (PMID 22576368); TG(24:0/15:0/20:2n6) (PMID 22576368); TG(24:0/15:0/20:3n6) (PMID 22576368); TG(24:0/15:0/20:4(5Z,8Z,11Z,14Z)) (PMID 22576368); TG(24:0/15:0/22:2(13Z,16Z)) (PMID 22576368); TG(24:0/15:0/22:4(7Z,10Z,13Z,16Z)) (PMID 22576368); TG(24:0/15:0/22:5(4Z,7Z,10Z,13Z,16Z)) (PMID 22576368); TG(24:0/15:0/18:3(9Z,12Z,15Z)) (PMID 22576368); TG(24:0/15:0/18:4(6Z,9Z,12Z,15Z)) (PMID 22576368); TG(24:0/15:0/20:4(8Z,11Z,14Z,17Z)) (PMID 22576368); TG(24:0/15:0/20:5(5Z,8Z,11Z,14Z,17Z)) (PMID 22576368); TG(24:0/15:0/22:5(7Z,10Z,13Z,16Z,19Z)) (PMID 22576368); TG(24:0/15:0/22:6(4Z,7Z,10Z,13Z,16Z,19Z)) (PMID 22576368); TG(24:0/15:0/O-18:0) (PMID 22576368); TG(24:0/16:0/24:0) (PMID 22576368); TG(24:0/16:0/14:1(9Z)) (PMID 22576368); TG(24:0/16:0/16:1(9Z)) (PMID 22576368); TG(24:0/16:0/18:1(11Z)) (PMID 22576368); TG(24:0/16:0/18:1(9Z)) (PMID 22576368); TG(24:0/16:0/20:1(11Z)) (PMID 22576368); TG(24:0/16:0/20:3(5Z,8Z,11Z)) (PMID 22576368); TG(24:0/16:0/22:1(13Z)) (PMID 22576368); TG(24:0/16:0/24:1(15Z)) (PMID 22576368); TG(24:0/16:0/18:2(9Z,12Z)) (PMID 22576368); TG(24:0/16:0/18:3(6Z,9Z,12Z)) (PMID 22576368); TG(24:0/16:0/20:2n6) (PMID 22576368); TG(24:0/16:0/20:3n6) (PMID 22576368); TG(24:0/16:0/20:4(5Z,8Z,11Z,14Z)) (PMID 22576368); TG(24:0/16:0/22:2(13Z,16Z)) (PMID 22576368); TG(24:0/16:0/22:4(7Z,10Z,13Z,16Z)) (PMID 22576368); TG(24:0/16:0/22:5(4Z,7Z,10Z,13Z,16Z)) (PMID 22576368); TG(24:0/16:0/18:3(9Z,12Z,15Z)) (PMID 22576368); TG(24:0/16:0/18:4(6Z,9Z,12Z,15Z)) (PMID 22576368); TG(24:0/16:0/20:4(8Z,11Z,14Z,17Z)) (PMID 22576368); TG(24:0/16:0/20:5(5Z,8Z,11Z,14Z,17Z)) (PMID 22576368); TG(24:0/16:0/22:5(7Z,10Z,13Z,16Z,19Z)) (PMID 22576368); TG(24:0/16:0/22:6(4Z,7Z,10Z,13Z,16Z,19Z)) (PMID 22576368); TG(24:0/16:0/O-18:0) (PMID 22576368); TG(24:0/18:0/24:0) (PMID 22576368); TG(24:0/18:0/14:1(9Z)) (PMID 22576368); TG(24:0/18:0/16:1(9Z)) (PMID 22576368); TG(24:0/18:0/18:1(11Z)) (PMID 22576368); TG(24:0/18:0/18:1(9Z)) (PMID 22576368); TG(24:0/18:0/20:1(11Z)) (PMID 22576368); TG(24:0/18:0/20:3(5Z,8Z,11Z)) (PMID 22576368); TG(24:0/18:0/22:1(13Z)) (PMID 22576368); TG(24:0/18:0/24:1(15Z)) (PMID 22576368); TG(24:0/18:0/18:2(9Z,12Z)) (PMID 22576368); TG(24:0/18:0/18:3(6Z,9Z,12Z)) (PMID 22576368); TG(24:0/18:0/20:2n6) (PMID 22576368); TG(24:0/18:0/20:3n6) (PMID 22576368); TG(24:0/18:0/20:4(5Z,8Z,11Z,14Z)) (PMID 22576368); TG(24:0/18:0/22:2(13Z,16Z)) (PMID 22576368); TG(24:0/18:0/22:4(7Z,10Z,13Z,16Z)) (PMID 22576368); TG(24:0/18:0/22:5(4Z,7Z,10Z,13Z,16Z)) (PMID 22576368); TG(24:0/18:0/18:3(9Z,12Z,15Z)) (PMID 22576368); TG(24:0/18:0/18:4(6Z,9Z,12Z,15Z)) (PMID 22576368); TG(24:0/18:0/20:4(8Z,11Z,14Z,17Z)) (PMID 22576368); TG(24:0/18:0/20:5(5Z,8Z,11Z,14Z,17Z)) (PMID 22576368); TG(24:0/18:0/22:5(7Z,10Z,13Z,16Z,19Z)) (PMID 22576368); TG(24:0/18:0/22:6(4Z,7Z,10Z,13Z,16Z,19Z)) (PMID 22576368); TG(24:0/18:0/O-18:0) (PMID 22576368); TG(24:0/20:0/24:0) (PMID 22576368); TG(24:0/20:0/14:1(9Z)) (PMID 22576368); TG(24:0/20:0/16:1(9Z)) (PMID 22576368); TG(24:0/20:0/18:1(11Z)) (PMID 22576368); TG(24:0/20:0/18:1(9Z)) (PMID 22576368); TG(24:0/20:0/20:1(11Z)) (PMID 22576368); TG(24:0/20:0/20:3(5Z,8Z,11Z)) (PMID 22576368); TG(24:0/20:0/22:1(13Z)) (PMID 22576368); TG(24:0/20:0/24:1(15Z)) (PMID 22576368); TG(24:0/20:0/18:2(9Z,12Z)) (PMID 22576368); TG(24:0/20:0/18:3(6Z,9Z,12Z)) (PMID 22576368); TG(24:0/20:0/20:2n6) (PMID 22576368); TG(24:0/20:0/20:3n6) (PMID 22576368); TG(24:0/20:0/20:4(5Z,8Z,11Z,14Z)) (PMID 22576368); TG(24:0/20:0/22:2(13Z,16Z)) (PMID 22576368); TG(24:0/20:0/22:4(7Z,10Z,13Z,16Z)) (PMID 22576368); TG(24:0/20:0/22:5(4Z,7Z,10Z,13Z,16Z)) (PMID 22576368); TG(24:0/20:0/18:3(9Z,12Z,15Z)) (PMID 22576368); TG(24:0/20:0/18:4(6Z,9Z,12Z,15Z)) (PMID 22576368); TG(24:0/20:0/20:4(8Z,11Z,14Z,17Z)) (PMID 22576368); TG(24:0/20:0/20:5(5Z,8Z,11Z,14Z,17Z)) (PMID 22576368); TG(24:0/20:0/22:5(7Z,10Z,13Z,16Z,19Z)) (PMID 22576368); TG(24:0/20:0/22:6(4Z,7Z,10Z,13Z,16Z,19Z)) (PMID 22576368); TG(24:0/20:0/O-18:0) (PMID 22576368); TG(24:0/22:0/24:0) (PMID 22576368); TG(24:0/22:0/14:1(9Z)) (PMID 22576368); TG(24:0/22:0/16:1(9Z)) (PMID 22576368); TG(24:0/22:0/18:1(11Z)) (PMID 22576368); TG(24:0/22:0/18:1(9Z)) (PMID 22576368); TG(24:0/22:0/20:1(11Z)) (PMID 22576368); TG(24:0/22:0/20:3(5Z,8Z,11Z)) (PMID 22576368); TG(24:0/22:0/22:1(13Z)) (PMID 22576368); TG(24:0/22:0/24:1(15Z)) (PMID 22576368); TG(24:0/22:0/18:2(9Z,12Z)) (PMID 22576368); TG(24:0/22:0/18:3(6Z,9Z,12Z)) (PMID 22576368); TG(24:0/22:0/20:2n6) (PMID 22576368); TG(24:0/22:0/20:3n6) (PMID 22576368); TG(24:0/22:0/20:4(5Z,8Z,11Z,14Z)) (PMID 22576368); TG(24:0/22:0/22:2(13Z,16Z)) (PMID 22576368); TG(24:0/22:0/22:4(7Z,10Z,13Z,16Z)) (PMID 22576368); TG(24:0/22:0/22:5(4Z,7Z,10Z,13Z,16Z)) (PMID 22576368); TG(24:0/22:0/18:3(9Z,12Z,15Z)) (PMID 22576368); TG(24:0/22:0/18:4(6Z,9Z,12Z,15Z)) (PMID 22576368); TG(24:0/22:0/20:4(8Z,11Z,14Z,17Z)) (PMID 22576368); TG(24:0/22:0/20:5(5Z,8Z,11Z,14Z,17Z)) (PMID 22576368); TG(24:0/22:0/22:5(7Z,10Z,13Z,16Z,19Z)) (PMID 22576368); TG(24:0/22:0/22:6(4Z,7Z,10Z,13Z,16Z,19Z)) (PMID 22576368); TG(24:0/22:0/O-18:0) (PMID 22576368); TG(24:0/24:0/24:0) (PMID 22576368); TG(24:0/24:0/14:1(9Z)) (PMID 22576368); TG(24:0/24:0/16:1(9Z)) (PMID 22576368); TG(24:0/24:0/18:1(11Z)) (PMID 22576368); TG(24:0/24:0/18:1(9Z)) (PMID 22576368); TG(24:0/24:0/20:1(11Z)) (PMID 22576368); TG(24:0/24:0/20:3(5Z,8Z,11Z)) (PMID 22576368); TG(24:0/24:0/22:1(13Z)) (PMID 22576368); TG(24:0/24:0/24:1(15Z)) (PMID 22576368); TG(24:0/24:0/18:2(9Z,12Z)) (PMID 22576368); TG(24:0/24:0/18:3(6Z,9Z,12Z)) (PMID 22576368); TG(24:0/24:0/20:2n6) (PMID 22576368); TG(24:0/24:0/20:3n6) (PMID 22576368); TG(24:0/24:0/20:4(5Z,8Z,11Z,14Z)) (PMID 22576368); TG(24:0/24:0/22:2(13Z,16Z)) (PMID 22576368); TG(24:0/24:0/22:4(7Z,10Z,13Z,16Z)) (PMID 22576368); TG(24:0/24:0/22:5(4Z,7Z,10Z,13Z,16Z)) (PMID 22576368); TG(24:0/24:0/18:3(9Z,12Z,15Z)) (PMID 22576368); TG(24:0/24:0/18:4(6Z,9Z,12Z,15Z)) (PMID 22576368); TG(24:0/24:0/20:4(8Z,11Z,14Z,17Z)) (PMID 22576368); TG(24:0/24:0/20:5(5Z,8Z,11Z,14Z,17Z)) (PMID 22576368); TG(24:0/24:0/22:5(7Z,10Z,13Z,16Z,19Z)) (PMID 22576368); TG(24:0/24:0/22:6(4Z,7Z,10Z,13Z,16Z,19Z)) (PMID 22576368); TG(24:0/24:0/O-18:0) (PMID 22576368); TG(24:0/14:1(9Z)/24:0) (PMID 22576368); TG(24:0/14:1(9Z)/14:1(9Z)) (PMID 22576368); TG(24:0/14:1(9Z)/16:1(9Z)) (PMID 22576368); TG(24:0/14:1(9Z)/18:1(11Z)) (PMID 22576368); TG(24:0/14:1(9Z)/18:1(9Z)) (PMID 22576368); TG(24:0/14:1(9Z)/20:1(11Z)) (PMID 22576368); TG(24:0/14:1(9Z)/20:3(5Z,8Z,11Z)) (PMID 22576368); TG(24:0/14:1(9Z)/22:1(13Z)) (PMID 22576368); TG(24:0/14:1(9Z)/24:1(15Z)) (PMID 22576368); TG(24:0/14:1(9Z)/18:2(9Z,12Z)) (PMID 22576368); TG(24:0/14:1(9Z)/18:3(6Z,9Z,12Z)) (PMID 22576368); TG(24:0/14:1(9Z)/20:2n6) (PMID 22576368); TG(24:0/14:1(9Z)/20:3n6) (PMID 22576368); TG(24:0/14:1(9Z)/20:4(5Z,8Z,11Z,14Z)) (PMID 22576368); TG(24:0/14:1(9Z)/22:2(13Z,16Z)) (PMID 22576368); TG(24:0/14:1(9Z)/22:4(7Z,10Z,13Z,16Z)) (PMID 22576368); TG(24:0/14:1(9Z)/22:5(4Z,7Z,10Z,13Z,16Z)) (PMID 22576368); TG(24:0/14:1(9Z)/18:3(9Z,12Z,15Z)) (PMID 22576368); TG(24:0/14:1(9Z)/18:4(6Z,9Z,12Z,15Z)) (PMID 22576368); TG(24:0/14:1(9Z)/20:4(8Z,11Z,14Z,17Z)) (PMID 22576368); TG(24:0/14:1(9Z)/20:5(5Z,8Z,11Z,14Z,17Z)) (PMID 22576368); TG(24:0/14:1(9Z)/22:5(7Z,10Z,13Z,16Z,19Z)) (PMID 22576368); TG(24:0/14:1(9Z)/22:6(4Z,7Z,10Z,13Z,16Z,19Z)) (PMID 22576368); TG(24:0/14:1(9Z)/O-18:0) (PMID 22576368); TG(24:0/16:1(9Z)/24:0) (PMID 22576368); TG(24:0/16:1(9Z)/14:1(9Z)) (PMID 22576368); TG(24:0/16:1(9Z)/16:1(9Z)) (PMID 22576368); TG(24:0/16:1(9Z)/18:1(11Z)) (PMID 22576368); TG(24:0/16:1(9Z)/18:1(9Z)) (PMID 22576368); TG(24:0/16:1(9Z)/20:1(11Z)) (PMID 22576368); TG(24:0/16:1(9Z)/20:3(5Z,8Z,11Z)) (PMID 22576368); TG(24:0/16:1(9Z)/22:1(13Z)) (PMID 22576368); TG(24:0/16:1(9Z)/24:1(15Z)) (PMID 22576368); TG(24:0/16:1(9Z)/18:2(9Z,12Z)) (PMID 22576368); TG(24:0/16:1(9Z)/18:3(6Z,9Z,12Z)) (PMID 22576368); TG(24:0/16:1(9Z)/20:2n6) (PMID 22576368); TG(24:0/16:1(9Z)/20:3n6) (PMID 22576368); TG(24:0/16:1(9Z)/20:4(5Z,8Z,11Z,14Z)) (PMID 22576368); TG(24:0/16:1(9Z)/22:2(13Z,16Z)) (PMID 22576368); TG(24:0/16:1(9Z)/22:4(7Z,10Z,13Z,16Z)) (PMID 22576368); TG(24:0/16:1(9Z)/22:5(4Z,7Z,10Z,13Z,16Z)) (PMID 22576368); TG(24:0/16:1(9Z)/18:3(9Z,12Z,15Z)) (PMID 22576368); TG(24:0/16:1(9Z)/18:4(6Z,9Z,12Z,15Z)) (PMID 22576368); TG(24:0/16:1(9Z)/20:4(8Z,11Z,14Z,17Z)) (PMID 22576368); TG(24:0/16:1(9Z)/20:5(5Z,8Z,11Z,14Z,17Z)) (PMID 22576368); TG(24:0/16:1(9Z)/22:5(7Z,10Z,13Z,16Z,19Z)) (PMID 22576368); TG(24:0/16:1(9Z)/22:6(4Z,7Z,10Z,13Z,16Z,19Z)) (PMID 22576368); TG(24:0/16:1(9Z)/O-18:0) (PMID 22576368); TG(24:0/18:1(11Z)/24:0) (PMID 22576368); TG(24:0/18:1(11Z)/14:1(9Z)) (PMID 22576368); TG(24:0/18:1(11Z)/16:1(9Z)) (PMID 22576368); TG(24:0/18:1(11Z)/18:1(11Z)) (PMID 22576368); TG(24:0/18:1(11Z)/18:1(9Z)) (PMID 22576368); TG(24:0/18:1(11Z)/20:1(11Z)) (PMID 22576368); TG(24:0/18:1(11Z)/20:3(5Z,8Z,11Z)) (PMID 22576368); TG(24:0/18:1(11Z)/22:1(13Z)) (PMID 22576368); TG(24:0/18:1(11Z)/24:1(15Z)) (PMID 22576368); TG(24:0/18:1(11Z)/18:2(9Z,12Z)) (PMID 22576368); TG(24:0/18:1(11Z)/18:3(6Z,9Z,12Z)) (PMID 22576368); TG(24:0/18:1(11Z)/20:2n6) (PMID 22576368); TG(24:0/18:1(11Z)/20:3n6) (PMID 22576368); TG(24:0/18:1(11Z)/20:4(5Z,8Z,11Z,14Z)) (PMID 22576368); TG(24:0/18:1(11Z)/22:2(13Z,16Z)) (PMID 22576368); TG(24:0/18:1(11Z)/22:4(7Z,10Z,13Z,16Z)) (PMID 22576368); TG(24:0/18:1(11Z)/22:5(4Z,7Z,10Z,13Z,16Z)) (PMID 22576368); TG(24:0/18:1(11Z)/18:3(9Z,12Z,15Z)) (PMID 22576368); TG(24:0/18:1(11Z)/18:4(6Z,9Z,12Z,15Z)) (PMID 22576368); TG(24:0/18:1(11Z)/20:4(8Z,11Z,14Z,17Z)) (PMID 22576368); TG(24:0/18:1(11Z)/20:5(5Z,8Z,11Z,14Z,17Z)) (PMID 22576368); TG(24:0/18:1(11Z)/22:5(7Z,10Z,13Z,16Z,19Z)) (PMID 22576368); TG(24:0/18:1(11Z)/22:6(4Z,7Z,10Z,13Z,16Z,19Z)) (PMID 22576368); TG(24:0/18:1(11Z)/O-18:0) (PMID 22576368); TG(24:0/18:1(9Z)/24:0) (PMID 22576368); TG(24:0/18:1(9Z)/14:1(9Z)) (PMID 22576368); TG(24:0/18:1(9Z)/16:1(9Z)) (PMID 22576368); TG(24:0/18:1(9Z)/18:1(11Z)) (PMID 22576368); TG(24:0/18:1(9Z)/18:1(9Z)) (PMID 22576368); TG(24:0/18:1(9Z)/20:1(11Z)) (PMID 22576368); TG(24:0/18:1(9Z)/20:3(5Z,8Z,11Z)) (PMID 22576368); TG(24:0/18:1(9Z)/22:1(13Z)) (PMID 22576368); TG(24:0/18:1(9Z)/24:1(15Z)) (PMID 22576368); TG(24:0/18:1(9Z)/18:2(9Z,12Z)) (PMID 22576368); TG(24:0/18:1(9Z)/18:3(6Z,9Z,12Z)) (PMID 22576368); TG(24:0/18:1(9Z)/20:2n6) (PMID 22576368); TG(24:0/18:1(9Z)/20:3n6) (PMID 22576368); TG(24:0/18:1(9Z)/20:4(5Z,8Z,11Z,14Z)) (PMID 22576368); TG(24:0/18:1(9Z)/22:2(13Z,16Z)) (PMID 22576368); TG(24:0/18:1(9Z)/22:4(7Z,10Z,13Z,16Z)) (PMID 22576368); TG(24:0/18:1(9Z)/22:5(4Z,7Z,10Z,13Z,16Z)) (PMID 22576368); TG(24:0/18:1(9Z)/18:3(9Z,12Z,15Z)) (PMID 22576368); TG(24:0/18:1(9Z)/18:4(6Z,9Z,12Z,15Z)) (PMID 22576368); TG(24:0/18:1(9Z)/20:4(8Z,11Z,14Z,17Z)) (PMID 22576368); TG(24:0/18:1(9Z)/20:5(5Z,8Z,11Z,14Z,17Z)) (PMID 22576368); TG(24:0/18:1(9Z)/22:5(7Z,10Z,13Z,16Z,19Z)) (PMID 22576368); TG(24:0/18:1(9Z)/22:6(4Z,7Z,10Z,13Z,16Z,19Z)) (PMID 22576368); TG(24:0/18:1(9Z)/O-18:0) (PMID 22576368); TG(24:0/20:1(11Z)/24:0) (PMID 22576368); TG(24:0/20:1(11Z)/14:1(9Z)) (PMID 22576368); TG(24:0/20:1(11Z)/16:1(9Z)) (PMID 22576368); TG(24:0/20:1(11Z)/18:1(11Z)) (PMID 22576368); TG(24:0/20:1(11Z)/18:1(9Z)) (PMID 22576368); TG(24:0/20:1(11Z)/20:1(11Z)) (PMID 22576368); TG(24:0/20:1(11Z)/20:3(5Z,8Z,11Z)) (PMID 22576368); TG(24:0/20:1(11Z)/22:1(13Z)) (PMID 22576368); TG(24:0/20:1(11Z)/24:1(15Z)) (PMID 22576368); TG(24:0/20:1(11Z)/18:2(9Z,12Z)) (PMID 22576368); TG(24:0/20:1(11Z)/18:3(6Z,9Z,12Z)) (PMID 22576368); TG(24:0/20:1(11Z)/20:2n6) (PMID 22576368); TG(24:0/20:1(11Z)/20:3n6) (PMID 22576368); TG(24:0/20:1(11Z)/20:4(5Z,8Z,11Z,14Z)) (PMID 22576368); TG(24:0/20:1(11Z)/22:2(13Z,16Z)) (PMID 22576368); TG(24:0/20:1(11Z)/22:4(7Z,10Z,13Z,16Z)) (PMID 22576368); TG(24:0/20:1(11Z)/22:5(4Z,7Z,10Z,13Z,16Z)) (PMID 22576368); TG(24:0/20:1(11Z)/18:3(9Z,12Z,15Z)) (PMID 22576368); TG(24:0/20:1(11Z)/18:4(6Z,9Z,12Z,15Z)) (PMID 22576368); TG(24:0/20:1(11Z)/20:4(8Z,11Z,14Z,17Z)) (PMID 22576368); TG(24:0/20:1(11Z)/20:5(5Z,8Z,11Z,14Z,17Z)) (PMID 22576368); TG(24:0/20:1(11Z)/22:5(7Z,10Z,13Z,16Z,19Z)) (PMID 22576368); TG(24:0/20:1(11Z)/22:6(4Z,7Z,10Z,13Z,16Z,19Z)) (PMID 22576368); TG(24:0/20:1(11Z)/O-18:0) (PMID 22576368); TG(24:0/20:3(5Z,8Z,11Z)/24:0) (PMID 22576368); TG(24:0/20:3(5Z,8Z,11Z)/14:1(9Z)) (PMID 22576368); TG(24:0/20:3(5Z,8Z,11Z)/16:1(9Z)) (PMID 22576368); TG(24:0/20:3(5Z,8Z,11Z)/18:1(11Z)) (PMID 22576368); TG(24:0/20:3(5Z,8Z,11Z)/18:1(9Z)) (PMID 22576368); TG(24:0/20:3(5Z,8Z,11Z)/20:1(11Z)) (PMID 22576368); TG(24:0/20:3(5Z,8Z,11Z)/20:3(5Z,8Z,11Z)) (PMID 22576368); TG(24:0/20:3(5Z,8Z,11Z)/22:1(13Z)) (PMID 22576368); TG(24:0/20:3(5Z,8Z,11Z)/24:1(15Z)) (PMID 22576368); TG(24:0/20:3(5Z,8Z,11Z)/18:2(9Z,12Z)) (PMID 22576368); TG(24:0/20:3(5Z,8Z,11Z)/18:3(6Z,9Z,12Z)) (PMID 22576368); TG(24:0/20:3(5Z,8Z,11Z)/20:2n6) (PMID 22576368); TG(24:0/20:3(5Z,8Z,11Z)/20:3n6) (PMID 22576368); TG(24:0/20:3(5Z,8Z,11Z)/20:4(5Z,8Z,11Z,14Z)) (PMID 22576368); TG(24:0/20:3(5Z,8Z,11Z)/22:2(13Z,16Z)) (PMID 22576368); TG(24:0/20:3(5Z,8Z,11Z)/22:4(7Z,10Z,13Z,16Z)) (PMID 22576368); TG(24:0/20:3(5Z,8Z,11Z)/22:5(4Z,7Z,10Z,13Z,16Z)) (PMID 22576368); TG(24:0/20:3(5Z,8Z,11Z)/18:3(9Z,12Z,15Z)) (PMID 22576368); TG(24:0/20:3(5Z,8Z,11Z)/18:4(6Z,9Z,12Z,15Z)) (PMID 22576368); TG(24:0/20:3(5Z,8Z,11Z)/20:4(8Z,11Z,14Z,17Z)) (PMID 22576368); TG(24:0/20:3(5Z,8Z,11Z)/20:5(5Z,8Z,11Z,14Z,17Z)) (PMID 22576368); TG(24:0/20:3(5Z,8Z,11Z)/22:5(7Z,10Z,13Z,16Z,19Z)) (PMID 22576368); TG(24:0/20:3(5Z,8Z,11Z)/22:6(4Z,7Z,10Z,13Z,16Z,19Z)) (PMID 22576368); TG(24:0/20:3(5Z,8Z,11Z)/O-18:0) (PMID 22576368); TG(24:0/22:1(13Z)/24:0) (PMID 22576368); TG(24:0/22:1(13Z)/14:1(9Z)) (PMID 22576368); TG(24:0/22:1(13Z)/16:1(9Z)) (PMID 22576368); TG(24:0/22:1(13Z)/18:1(11Z)) (PMID 22576368); TG(24:0/22:1(13Z)/18:1(9Z)) (PMID 22576368); TG(24:0/22:1(13Z)/20:1(11Z)) (PMID 22576368); TG(24:0/22:1(13Z)/20:3(5Z,8Z,11Z)) (PMID 22576368); TG(24:0/22:1(13Z)/22:1(13Z)) (PMID 22576368); TG(24:0/22:1(13Z)/24:1(15Z)) (PMID 22576368); TG(24:0/22:1(13Z)/18:2(9Z,12Z)) (PMID 22576368); TG(24:0/22:1(13Z)/18:3(6Z,9Z,12Z)) (PMID 22576368); TG(24:0/22:1(13Z)/20:2n6) (PMID 22576368); TG(24:0/22:1(13Z)/20:3n6) (PMID 22576368); TG(24:0/22:1(13Z)/20:4(5Z,8Z,11Z,14Z)) (PMID 22576368); TG(24:0/22:1(13Z)/22:2(13Z,16Z)) (PMID 22576368); TG(24:0/22:1(13Z)/22:4(7Z,10Z,13Z,16Z)) (PMID 22576368); TG(24:0/22:1(13Z)/22:5(4Z,7Z,10Z,13Z,16Z)) (PMID 22576368); TG(24:0/22:1(13Z)/18:3(9Z,12Z,15Z)) (PMID 22576368); TG(24:0/22:1(13Z)/18:4(6Z,9Z,12Z,15Z)) (PMID 22576368); TG(24:0/22:1(13Z)/20:4(8Z,11Z,14Z,17Z)) (PMID 22576368); TG(24:0/22:1(13Z)/20:5(5Z,8Z,11Z,14Z,17Z)) (PMID 22576368); TG(24:0/22:1(13Z)/22:5(7Z,10Z,13Z,16Z,19Z)) (PMID 22576368); TG(24:0/22:1(13Z)/22:6(4Z,7Z,10Z,13Z,16Z,19Z)) (PMID 22576368); TG(24:0/22:1(13Z)/O-18:0) (PMID 22576368); TG(24:0/24:1(15Z)/24:0) (PMID 22576368); TG(24:0/24:1(15Z)/14:1(9Z)) (PMID 22576368); TG(24:0/24:1(15Z)/16:1(9Z)) (PMID 22576368); TG(24:0/24:1(15Z)/18:1(11Z)) (PMID 22576368); TG(24:0/24:1(15Z)/18:1(9Z)) (PMID 22576368); TG(24:0/24:1(15Z)/20:1(11Z)) (PMID 22576368); TG(24:0/24:1(15Z)/20:3(5Z,8Z,11Z)) (PMID 22576368); TG(24:0/24:1(15Z)/22:1(13Z)) (PMID 22576368); TG(24:0/24:1(15Z)/24:1(15Z)) (PMID 22576368); TG(24:0/24:1(15Z)/18:2(9Z,12Z)) (PMID 22576368); TG(24:0/24:1(15Z)/18:3(6Z,9Z,12Z)) (PMID 22576368); TG(24:0/24:1(15Z)/20:2n6) (PMID 22576368); TG(24:0/24:1(15Z)/20:3n6) (PMID 22576368); TG(24:0/24:1(15Z)/20:4(5Z,8Z,11Z,14Z)) (PMID 22576368); TG(24:0/24:1(15Z)/22:2(13Z,16Z)) (PMID 22576368); TG(24:0/24:1(15Z)/22:4(7Z,10Z,13Z,16Z)) (PMID 22576368); TG(24:0/24:1(15Z)/22:5(4Z,7Z,10Z,13Z,16Z)) (PMID 22576368); TG(24:0/24:1(15Z)/18:3(9Z,12Z,15Z)) (PMID 22576368); TG(24:0/24:1(15Z)/18:4(6Z,9Z,12Z,15Z)) (PMID 22576368); TG(24:0/24:1(15Z)/20:4(8Z,11Z,14Z,17Z)) (PMID 22576368); TG(24:0/24:1(15Z)/20:5(5Z,8Z,11Z,14Z,17Z)) (PMID 22576368); TG(24:0/24:1(15Z)/22:5(7Z,10Z,13Z,16Z,19Z)) (PMID 22576368); TG(24:0/24:1(15Z)/22:6(4Z,7Z,10Z,13Z,16Z,19Z)) (PMID 22576368); TG(24:0/24:1(15Z)/O-18:0) (PMID 22576368); TG(24:0/18:2(9Z,12Z)/24:0) (PMID 22576368); TG(24:0/18:2(9Z,12Z)/14:1(9Z)) (PMID 22576368); TG(24:0/18:2(9Z,12Z)/16:1(9Z)) (PMID 22576368); TG(24:0/18:2(9Z,12Z)/18:1(11Z)) (PMID 22576368); TG(24:0/18:2(9Z,12Z)/18:1(9Z)) (PMID 22576368); TG(24:0/18:2(9Z,12Z)/20:1(11Z)) (PMID 22576368); TG(24:0/18:2(9Z,12Z)/20:3(5Z,8Z,11Z)) (PMID 22576368); TG(24:0/18:2(9Z,12Z)/22:1(13Z)) (PMID 22576368); TG(24:0/18:2(9Z,12Z)/24:1(15Z)) (PMID 22576368); TG(24:0/18:2(9Z,12Z)/18:2(9Z,12Z)) (PMID 22576368); TG(24:0/18:2(9Z,12Z)/18:3(6Z,9Z,12Z)) (PMID 22576368); TG(24:0/18:2(9Z,12Z)/20:2n6) (PMID 22576368); TG(24:0/18:2(9Z,12Z)/20:3n6) (PMID 22576368); TG(24:0/18:2(9Z,12Z)/20:4(5Z,8Z,11Z,14Z)) (PMID 22576368); TG(24:0/18:2(9Z,12Z)/22:2(13Z,16Z)) (PMID 22576368); TG(24:0/18:2(9Z,12Z)/22:4(7Z,10Z,13Z,16Z)) (PMID 22576368); TG(24:0/18:2(9Z,12Z)/22:5(4Z,7Z,10Z,13Z,16Z)) (PMID 22576368); TG(24:0/18:2(9Z,12Z)/18:3(9Z,12Z,15Z)) (PMID 22576368); TG(24:0/18:2(9Z,12Z)/18:4(6Z,9Z,12Z,15Z)) (PMID 22576368); TG(24:0/18:2(9Z,12Z)/20:4(8Z,11Z,14Z,17Z)) (PMID 22576368); TG(24:0/18:2(9Z,12Z)/20:5(5Z,8Z,11Z,14Z,17Z)) (PMID 22576368); TG(24:0/18:2(9Z,12Z)/22:5(7Z,10Z,13Z,16Z,19Z)) (PMID 22576368); TG(24:0/18:2(9Z,12Z)/22:6(4Z,7Z,10Z,13Z,16Z,19Z)) (PMID 22576368); TG(24:0/18:2(9Z,12Z)/O-18:0) (PMID 22576368)